One subsystem of Saccharomyces cerevisiae-O-971.67342882049 (SandraCastilloPriego/CarveFungi), a genome-scale metabolic model of Saccharomyces cerevisiae: 23 reactions and 12 genes.
The model file names no subsystems; reactions are grouped by the subsystem or pathway that their identifiers have in BiGG, VMH, KEGG or MetaCyc, so a group may be only a fragment of its pathway.

- glycerone phosphate + H+ + NADH(2-) => sn-glycerol 3-phosphate(2-) + NAD(1-) in the cytosol. sn-Glycerol-3-phosphate:NAD+ 2-oxidoreductase (1.1.1.8|1.1.1.94), encoded by NP_010617.1.
- glycerone phosphate + H+ + NADH(2-) => sn-glycerol 3-phosphate(2-) + NAD(1-) in the mitochondrion. sn-Glycerol-3-phosphate:NAD+ 2-oxidoreductase (1.1.1.8|1.1.1.94), encoded by NP_014582.1.
- CDP-diacylglycerol(2-) + sn-glycerol 3-phosphate(2-) => CMP(2-) + 1-(3-sn-phosphatidyl)-sn-glycerol 3-phosphate + H+ in the mitochondrion. CDP-diacylglycerol:sn-glycerol-3-phosphate 3-phosphatidyltransferase (2.7.8.5), encoded by NP_009923.2.
- H2O + 1-(3-sn-phosphatidyl)-sn-glycerol 3-phosphate => phosphatidylglycerol(1-) + phosphate in the mitochondrion. Phosphatidylglycerophosphate phosphohydrolase (3.1.3.27), no gene assigned.
- S-adenosyl-L-methionine zwitterion + phosphatidylethanolamine zwitterion <=> S-adenosyl-L-homocysteine zwitterion + 2 H+ + phosphatidyl-N-methylethanolamine in the endoplasmic reticulum. S-adenosyl-L-methionine:phosphatidylethanolamine N-methyltransferase (2.1.1.17), no gene assigned.
- S-adenosyl-L-methionine zwitterion + phosphatidyl-N-methylethanolamine <=> S-adenosyl-L-homocysteine zwitterion + 2 H+ + phosphatidyl-N,N-dimethylethanolamine in the endoplasmic reticulum. S-adenosyl-L-methionine:phosphatidyl-N-methylethanolamine N-methyltransferase (2.1.1.16|2.1.1.71), no gene assigned.
- S-adenosyl-L-methionine zwitterion + phosphatidyl-N,N-dimethylethanolamine <=> S-adenosyl-L-homocysteine zwitterion + H+ + 1,2-diacyl-sn-glycero-3-phosphocholine in the endoplasmic reticulum. S-adenosyl-L-methionine:phosphatidyl-N-dimethylethanolamine N-methyltransferase (2.1.1.16|2.1.1.71), no gene assigned.
- phosphatidylethanolamine zwitterion + coenzyme A(4-) => 1-acyl-sn-glycero-3-phosphoethanolamine + acyl-CoA + 2 H+ in the endoplasmic reticulum. Acyl-CoA:1-acyl-sn-glycero-3-phosphoethanolamine O-acyltransferase (2.3.1.23), no gene assigned.
- 1-acyl-sn-glycero-3-phosphoethanolamine + H2O => fatty acid + sn-glycero-3-phosphoethanolamine zwitterion in the endoplasmic reticulum. 1-Acyl-sn-glycero-3-phosphoethanolamine aldehydohydrolase (3.1.1.5), no gene assigned.
- 1,2-diacyl-sn-glycerol + CTP(4-) => CDP(3-) + H+ + phosphatidate in the endoplasmic reticulum. CTP:1.2-diacyl-sn-glycerol 3-phosphotransferase (2.7.1.174), no gene assigned.
- choline phosphate(1-) + CTP(4-) + H+ => CDP-choline(1-) + diphosphate(3-) in the nucleus. CTP:choline-phosphate cytidylyltransferase (2.7.7.15), encoded by NP_011718.1.
- CTP(4-) + H+ + phosphatidate => CDP-diacylglycerol(2-) + diphosphate(3-) in the mitochondrion. CTP:phosphatidate cytidyltransferase (2.7.7.41), no gene assigned.
- H2O + 1,2-diacyl-sn-glycero-3-phosphocholine => 1-O-acyl-sn-glycero-3-phosphocholine(1+) + fatty acid in the cytosol. phosphatidylcholine 2-acylhydrolase (3.1.1.4), encoded by NP_013015.1.
- 1-O-acyl-sn-glycero-3-phosphocholine(1+) + H2O => fatty acid + sn-glycero-3-phosphocholine + H+ in the cytosol. 1-Acyl-sn-glycero-3-phosphocholine acylhydrolase (3.1.1.5), encoded by NP_013652.1.
- sn-glycero-3-phosphocholine + H2O => choline + sn-glycerol 3-phosphate(2-) + H+ in the cytosol. sn-Glycero-3-phosphocholine glycerophosphohydrolase (3.1.4.2|3.1.4.46), encoded by NP_015215.1.
- ATP(4-) + choline => ADP(3-) + choline phosphate(1-) + H+ in the cytosol. ATP:choline phosphotransferase (2.7.1.32), encoded by NP_010431.3 or NP_013234.1.
- H2O + 1,2-diacyl-sn-glycero-3-phosphocholine => choline + phosphatidate + 2 H+ in the cytosol. phosphatidylcholine phosphatidohydrolase (3.1.4.4), encoded by NP_012956.3.
- CTP(4-) + H+ + phosphatidate => CDP-diacylglycerol(2-) + diphosphate(3-) in the cytosol. CTP:phosphatidate cytidyltransferase (2.7.7.41), encoded by NP_009585.1.
- H+ + 3-sn-phosphatidyl-L-serine(1-) => CO2 + phosphatidylethanolamine zwitterion in the cytosol. Phsophatidyl-L-serine carboxy-lyase (4.1.1.65), encoded by NP_011686.1.
- phosphatidylethanolamine zwitterion + H2O => 1-acyl-sn-glycero-3-phosphoethanolamine + fatty acid in the cytosol. phosphatidylethanolamine 2-acylhydrolase (3.1.1.4), encoded by NP_013015.1.
- 1-acyl-sn-glycero-3-phosphoethanolamine + H2O => fatty acid + sn-glycero-3-phosphoethanolamine zwitterion in the cytosol. 1-Acyl-sn-glycero-3-phosphoethanolamine aldehydohydrolase (3.1.1.5), encoded by NP_013652.1.
- sn-glycero-3-phosphoethanolamine zwitterion + H2O => ethanolaminium(1+) + sn-glycerol 3-phosphate(2-) + H+ in the cytosol. sn-Glycero-3-phosphoethanolamine glycerophosphohydrolase (3.1.4.2|3.1.4.46), encoded by NP_015215.1.
- ATP(4-) + ethanolaminium(1+) => ADP(3-) + O-phosphonatoethanaminium(1-) + H+ in the cytosol. ATP:ethanolamine O-phosphotransferase (2.7.1.82), encoded by NP_010431.3 or NP_013234.1.

Genes: NP_010617.1, NP_014582.1, NP_010431.3, NP_013234.1, NP_011718.1, NP_009585.1, NP_009923.2, NP_013015.1, NP_013652.1, NP_015215.1, NP_012956.3, NP_011686.1

Subsystem: Glycerophospholipid metabolism